One subsystem of AGORA2 Parascardovia denticolens DSM 10105 JCM 12538, a genome-scale metabolic model of Parascardovia denticolens DSM 10105 JCM 12538, version 2.01: 5 reactions and 5 genes.
Reactions are grouped by the subsystem they have in other AGORA2 strains.

reaction | equation | compartment | EC | gene rule | PMID
5-deoxyadenosine nuclosidase | 5-Deoxyadenosine + H2O → 5-deoxyribose + Adenine | cytoplasm | - | - | -
Arginine deiminase | L-arginine + H2O → L-citrulline + Ammonium | cytoplasm | 3.5.3.6 | PSDT_RS01905 | -
L-Erythro-4-Hydroxyglutamate:2-Oxoglutarate Aminotransferase | 2-Oxoglutarate + erythro-4-hydroxy-L-glutamate(1-) → 4-hydroxy-2-oxoglutarate(2-) + L-glutamate | cytoplasm | 2.6.1.1 | PSDT_RS01515 or PSDT_RS02420 | -
2-dehydro-3-deoxy-phosphogluconate aldolase | 4-hydroxy-2-oxoglutarate(2-) ⇌ glyoxylate + Pyruvate | cytoplasm | 4.1.2.14 | PSDT_RS05145 and PSDT_RS05145 | -
methylthioadenosine nucleosidase | 5-Methylthioadenosine + H2O → 5-Methylthio-D-ribose + Adenine | cytoplasm | 3.2.2.16 | PSDT_RS06410 and PSDT_RS06410 | -

Subsystem: Arginine and proline metabolism